Pathway: Biosynthesis of secondary metabolites - Heyndrickxia oleronia (part 2 of 2)
KEGG pathway bou01110
Organism: Heyndrickxia oleronia (Prokaryotes > Bacteria > Bacilli > Heyndrickxia)
Genes are placed on KEGG's reference pathway by orthology. The organism may not use every step.

[Further reactions]
* Pyruvate <=> Phosphoenolpyruvate. ATP + Pyruvate <=> ADP + Phosphoenolpyruvate (R00200, EC 2.7.1.40). Catalysed by pyruvate kinase: pyk (I5818_08240).
* Pyruvate <=> Acetyl-CoA. Pyruvate + CoA + NAD+ <=> Acetyl-CoA + CO2 + NADH + H+ (R00209, EC 1.2.1.104). Catalysed by pyruvate dehydrogenase E1 component subunit alpha: pdhA (I5818_16595); pyruvate dehydrogenase E1 component subunit beta: I5818_16590; dihydrolipoyl dehydrogenase: lpdA, I5818_18745; pyruvate dehydrogenase E2 component (dihydrolipoyllysine-residue acetyltransferase): I5818_16585.
* L-Tyrosine <=> 3-(4-Hydroxyphenyl)pyruvate. L-Tyrosine + 2-Oxoglutarate <=> 3-(4-Hydroxyphenyl)pyruvate + L-Glutamate (R00734, EC 2.6.1.1, 2.6.1.9). Catalysed by aspartate aminotransferase: I5818_10525; histidinol-phosphate aminotransferase: I5818_10390, I5818_11805.
* L-Tyrosine <=> 3-(4-Hydroxyphenyl)pyruvate. L-Tyrosine + H2O + NAD+ <=> 3-(4-Hydroxyphenyl)pyruvate + Ammonia + NADH + H+ (R09830, EC 1.4.1.20). Catalysed by phenylalanine dehydrogenase: I5818_18765.
* Dimethylallyl diphosphate <=> tRNA containing 6-isopentenyladenosine. Dimethylallyl diphosphate + tRNA adenine <=> Diphosphate + tRNA containing 6-isopentenyladenosine (R01122, EC 2.5.1.75). Catalysed by tRNA dimethylallyltransferase: miaA (I5818_15290).
* Dimethylallyl diphosphate <=> 1-Hydroxy-2-methyl-2-butenyl 4-diphosphate. Dimethylallyl diphosphate + 2 Oxidized ferredoxin + H2O <=> 1-Hydroxy-2-methyl-2-butenyl 4-diphosphate + 2 Reduced ferredoxin + 2 H+ (R08210, EC 1.17.7.4). Catalysed by 4-hydroxy-3-methylbut-2-en-1-yl diphosphate reductase: I5818_09340.
* Menaquinone <=> Menaquinol. Menaquinone + H+ + NADH <=> Menaquinol + NAD+ (R02964, EC 1.6.5.2). Catalysed by NAD(P)H dehydrogenase (quinone): I5818_15140, wrbA (I5818_18395).
* Phylloquinol <=> Phylloquinone. Phylloquinone + NADH + H+ <=> Phylloquinol + NAD+ (R03816, EC 1.6.5.2). Catalysed by NAD(P)H dehydrogenase (quinone): I5818_15140, wrbA.
* L-Valine <=> 3-Methyl-2-oxobutanoic acid. L-Valine + H2O + NAD+ <=> 3-Methyl-2-oxobutanoic acid + Ammonia + NADH + H+ (R01434, EC 1.4.1.9). Catalysed by leucine dehydrogenase: I5818_09745.
* L-Isoleucine <=> (S)-3-Methyl-2-oxopentanoic acid. L-Isoleucine + NAD+ + H2O <=> (S)-3-Methyl-2-oxopentanoic acid + Ammonia + NADH + H+ (R02196, EC 1.4.1.9). Catalysed by leucine dehydrogenase: I5818_09745.
* 2-Oxoglutarate <=> Succinyl-CoA. 2-Oxoglutarate + CoA + NAD+ <=> Succinyl-CoA + CO2 + NADH + H+ (R08549, EC 1.2.1.105). Catalysed by 2-oxoglutarate dehydrogenase E1 component: I5818_11175; dihydrolipoyl dehydrogenase: lpdA, I5818_18745; 2-oxoglutarate dehydrogenase E2 component (dihydrolipoamide succinyltransferase): odhB (I5818_11180).
* L-Glutamate <=> 2-Oxoglutarate. 2 L-Glutamate + NADP+ <=> L-Glutamine + 2-Oxoglutarate + NADPH + H+ (R00114, EC 1.4.1.13). Catalysed by glutamate synthase (NADPH) large chain: gltB (I5818_19770); glutamate synthase (NADPH) small chain: I5818_19775.
* L-Glutamate <=> N-Acetyl-L-glutamate. Acetyl-CoA + L-Glutamate <=> CoA + N-Acetyl-L-glutamate (R00259, EC 2.3.1.1). Catalysed by glutamate N-acetyltransferase / amino-acid N-acetyltransferase: argJ (I5818_14995).
* N-Acetyl-L-glutamate <=> N-Acetyl-L-glutamate 5-phosphate. ATP + N-Acetyl-L-glutamate <=> ADP + N-Acetyl-L-glutamate 5-phosphate (R02649, EC 2.7.2.8). Catalysed by acetylglutamate kinase: argB (I5818_14990).
* Links L-2,4-Diaminobutanoate and 1,3-Diaminopropane. L-2,4-Diaminobutanoate <=> 1,3-Diaminopropane + CO2 (R07650, EC 4.1.1.86). Catalysed by L-2,4-diaminobutyrate decarboxylase: I5818_19240.
* Uroporphyrinogen I <=> Coproporphyrinogen I. Uroporphyrinogen I <=> Coproporphyrinogen I + 4 CO2 (R04972, EC 4.1.1.37). Catalysed by uroporphyrinogen decarboxylase: hemE.
* Coproporphyrinogen III <=> Coproporphyrin III. Coproporphyrinogen III + 3 Oxygen <=> Coproporphyrin III + 3 Hydrogen peroxide (R04178, EC 1.3.3.15). Catalysed by protoporphyrinogen/coproporphyrinogen III oxidase: hemY, I5818_21010.
* 13(1)-Oxo-magnesium-protoporphyrin IX 13-monomethyl ester <=> Divinylprotochlorophyllide. 13(1)-Oxo-magnesium-protoporphyrin IX 13-monomethyl ester + S-Adenosyl-L-methionine <=> Divinylprotochlorophyllide + 5'-Deoxyadenosine + L-Methionine (R06270, EC 1.21.98.3). Catalysed by anaerobic magnesium-protoporphyrin IX monomethyl ester cyclase: I5818_16930.
* 13(1)-Hydroxy-magnesium-protoporphyrin IX 13-monomethyl ester <=> 13(1)-Oxo-magnesium-protoporphyrin IX 13-monomethyl ester. 13(1)-Hydroxy-magnesium-protoporphyrin IX 13-monomethyl ester + S-Adenosyl-L-methionine <=> 13(1)-Oxo-magnesium-protoporphyrin IX 13-monomethyl ester + 5'-Deoxyadenosine + L-Methionine (R06269, EC 1.21.98.3). Catalysed by anaerobic magnesium-protoporphyrin IX monomethyl ester cyclase: I5818_16930.
* Magnesium protoporphyrin monomethyl ester <=> 13(1)-Hydroxy-magnesium-protoporphyrin IX 13-monomethyl ester. Magnesium protoporphyrin monomethyl ester + S-Adenosyl-L-methionine + H2O <=> 13(1)-Hydroxy-magnesium-protoporphyrin IX 13-monomethyl ester + 5'-Deoxyadenosine + L-Methionine (R06268, EC 1.21.98.3). Catalysed by anaerobic magnesium-protoporphyrin IX monomethyl ester cyclase: I5818_16930.
* Heme <=> Heme O. Heme + H2O + trans,trans-Farnesyl diphosphate <=> Heme O + Diphosphate (R07411, EC 2.5.1.141). Catalysed by heme o synthase: I5818_09905, I5818_16485.
* Heme <=> 5-Oxo-delta-bilirubin. Heme + 5 Reduced acceptor + 4 Oxygen <=> 5-Oxo-delta-bilirubin + Fe2+ + Formaldehyde + 5 Acceptor + 4 H2O (R10468, EC 1.14.99.48). Catalysed by heme oxygenase (staphylobilin-producing): I5818_11645.
* 3-Phospho-D-glycerate <=> 3-Phospho-D-glyceroyl phosphate. ATP + 3-Phospho-D-glycerate <=> ADP + 3-Phospho-D-glyceroyl phosphate (R01512, EC 2.7.2.3). Catalysed by phosphoglycerate kinase: I5818_06710.
* 3-Phospho-D-glycerate <=> 3-Phosphonooxypyruvate. 3-Phospho-D-glycerate + NAD+ <=> 3-Phosphonooxypyruvate + NADH + H+ (R01513, EC 1.1.1.95). Catalysed by D-3-phosphoglycerate dehydrogenase / 2-oxoglutarate reductase: I5818_03810, I5818_19910.
* L-Serine <=> Pyruvate. L-Serine <=> Pyruvate + Ammonia (R00220, EC 4.3.1.17, 4.3.1.19). Catalysed by L-serine dehydratase: sdaAA (I5818_16000), sdaAB (I5818_16005); threonine dehydratase: ilvA (I5818_12995).
* L-Serine <=> O-Phospho-L-serine. O-Phospho-L-serine + H2O <=> L-Serine + Orthophosphate (R00582, EC 3.1.3.3). Catalysed by phosphoserine phosphatase: I5818_11460.
* L-Cystathionine <=> L-Cysteine. L-Cystathionine + H2O <=> L-Cysteine + Ammonia + 2-Oxobutanoate (R01001, EC 4.4.1.1). Catalysed by cystathionine gamma-lyase / homocysteine desulfhydrase: I5818_21615.
* L-Cystathionine <=> L-Homocysteine. L-Cystathionine + H2O <=> L-Homocysteine + Ammonia + Pyruvate (R01286, EC 4.4.1.13). Catalysed by cysteine-S-conjugate beta-lyase: metC (I5818_02195); cysteine-S-conjugate beta-lyase: I5818_04680, I5818_07355, I5818_25010.
* L-Homocysteine <=> L-Methionine. 5-Methyltetrahydrofolate + L-Homocysteine <=> Tetrahydrofolate + L-Methionine (R00946, EC 2.1.1.13). Catalysed by 5-methyltetrahydrofolate--homocysteine methyltransferase: metH (I5818_02205); methionine synthase / methylenetetrahydrofolate reductase (NADH): I5818_02200.
* 2-(2'-Methylthio)ethylmalic acid <=> 3-(2'-Methylthio)ethylmalic acid (R08620, EC 4.2.1.170). Catalysed by 3-isopropylmalate/(R)-2-methylmalate dehydratase large subunit: leuC.
* 2-Oxo-5-methylthiopentanoic acid <=> Homomethionine. 2-Oxo-5-methylthiopentanoic acid + L-Amino acid <=> Homomethionine + 2-Oxo acid (R08622, EC 2.6.1.-). Catalysed by branched-chain amino acid aminotransferase: ilvE, I5818_22610.
* L-Homocysteine <=> L-Methionine. 5-Methyltetrahydropteroyltri-L-glutamate + L-Homocysteine <=> Tetrahydropteroyltri-L-glutamate + L-Methionine (R04405, EC 2.1.1.14). Catalysed by 5-methyltetrahydropteroyltriglutamate--homocysteine methyltransferase: I5818_13240, I5818_25575.
* D-Glycerate <=> 2-Phospho-D-glycerate. D-Glycerate + ATP <=> 2-Phospho-D-glycerate + ADP (R08572, EC 2.7.1.165). Catalysed by glycerate 2-kinase: I5818_02810.
* 2-Phospho-D-glycerate <=> Phosphoenolpyruvate. 2-Phospho-D-glycerate <=> Phosphoenolpyruvate + H2O (R00658, EC 4.2.1.11). Catalysed by enolase 1/2/3: eno (I5818_06725).
* 2-Phospho-D-glycerate <=> 3-Phospho-D-glycerate (R01518, EC 5.4.2.11, 5.4.2.12). Catalysed by 2,3-bisphosphoglycerate-dependent phosphoglycerate mutase: I5818_01390, I5818_13605, I5818_13875, I5818_14035, I5818_20915; 2,3-bisphosphoglycerate-independent phosphoglycerate mutase: I5818_06720; 2,3-bisphosphoglycerate-dependent phosphoglycerate mutase: I5818_05650, I5818_14115.
* Ammonia <=> Carbamoyl phosphate. ATP + Ammonia + HCO3- <=> ADP + Carbamoyl phosphate + H2O (R00150, EC 2.7.2.2). Catalysed by carbamate kinase: arcC (I5818_06540).
* Ammonia <=> L-Glutamine. L-Glutamine + H2O <=> L-Glutamate + Ammonia (R00256, EC 3.5.1.2, 6.3.5.5). Catalysed by glutaminase: glsA (I5818_14830); carbamoyl-phosphate synthase large subunit: carB; carbamoyl-phosphate synthase small subunit: I5818_14980, carA; phosphoribosylformylglycinamidine synthase subunit PurQ / glutaminase: purQ (I5818_23795).
* L-Proline <=> (S)-1-Pyrroline-5-carboxylate. L-Proline + NAD+ <=> (S)-1-Pyrroline-5-carboxylate + NADH + H+ (R01248, EC 1.5.1.2). Catalysed by pyrroline-5-carboxylate reductase: proC (I5818_09850), proC (I5818_12730).
* L-Proline <=> (S)-1-Pyrroline-5-carboxylate. L-Proline + NADP+ <=> (S)-1-Pyrroline-5-carboxylate + NADPH + H+ (R01251, EC 1.5.1.2). Catalysed by pyrroline-5-carboxylate reductase: proC.
* L-Proline <=> (S)-1-Pyrroline-5-carboxylate. L-Proline + Quinone <=> (S)-1-Pyrroline-5-carboxylate + Hydroquinone (R01253, EC 1.5.5.2). Catalysed by proline dehydrogenase: I5818_22960.
* ATP + Glycerol <=> ADP + sn-Glycerol 3-phosphate (R00847, EC 2.7.1.30). Catalysed by glycerol kinase: glpK (I5818_21685).
* Links D-Glyceraldehyde and D-Glycerate. D-Glyceraldehyde + NAD+ + H2O <=> D-Glycerate + NADH + H+ (R01752, EC 1.2.1.3). Catalysed by aldehyde dehydrogenase (NAD+): I5818_11200, I5818_12035, I5818_17975.
* CDP-diacylglycerol <=> Phosphatidylserine. CDP-diacylglycerol + L-Serine <=> CMP + Phosphatidylserine (R01800, EC 2.7.8.8). Catalysed by CDP-diacylglycerol---serine O-phosphatidyltransferase: pssA (I5818_09055).
* Phosphatidylserine <=> Phosphatidylethanolamine. Phosphatidylserine <=> Phosphatidylethanolamine + CO2 (R02055, EC 4.1.1.65). Catalysed by phosphatidylserine decarboxylase: I5818_09060.
* Phosphatidate <=> CDP-diacylglycerol. CTP + Phosphatidate <=> Diphosphate + CDP-diacylglycerol (R01799, EC 2.7.7.41). Catalysed by phosphatidate cytidylyltransferase: I5818_15640.
* Phosphatidate <=> 1-Acyl-sn-glycerol 3-phosphate. Phosphatidate + CoA <=> 1-Acyl-sn-glycerol 3-phosphate + Acyl-CoA (R02241, EC 2.3.1.51). Catalysed by 1-acyl-sn-glycerol-3-phosphate acyltransferase: I5818_10295, I5818_15070.
* 1,2-Diacyl-sn-glycerol <=> Phosphatidate. ATP + 1,2-Diacyl-sn-glycerol <=> ADP + Phosphatidate (R02240, EC 2.7.1.107). Catalysed by diacylglycerol kinase (ATP): I5818_07835, I5818_23635.
* ADP <=> ATP. ATP + NDP <=> ADP + Nucleoside triphosphate (R00331, EC 2.7.4.6). Catalysed by nucleoside-diphosphate kinase: ndk (I5818_10365).
* L-Ornithine <=> L-Glutamate 5-semialdehyde. L-Ornithine + 2-Oxoglutarate <=> L-Glutamate 5-semialdehyde + L-Glutamate (R00667, EC 2.6.1.13). Catalysed by ornithine--oxo-acid transaminase: I5818_07380.
* N-Acetyl-L-glutamate 5-semialdehyde <=> N-Acetyl-L-glutamate 5-phosphate. N-Acetyl-L-glutamate 5-semialdehyde + Orthophosphate + NADP+ <=> N-Acetyl-L-glutamate 5-phosphate + NADPH + H+ (R03443, EC 1.2.1.38). Catalysed by N-acetyl-gamma-glutamyl-phosphate reductase: I5818_15000.
* S-Adenosylmethioninamine + Putrescine <=> Spermidine. S-Adenosylmethioninamine + Putrescine <=> 5'-Methylthioadenosine + Spermidine (R01920, EC 2.5.1.16). Catalysed by spermidine synthase: speE (I5818_24690).
* sn-Glycerol 3-phosphate <=> Glycerone phosphate. sn-Glycerol 3-phosphate + NAD+ <=> Glycerone phosphate + NADH + H+ (R00842, EC 1.1.1.94). Catalysed by glycerol-3-phosphate dehydrogenase (NAD(P)+): I5818_10320.
* sn-Glycerol 3-phosphate <=> Glycerone phosphate. sn-Glycerol 3-phosphate + NADP+ <=> Glycerone phosphate + NADPH + H+ (R00844, EC 1.1.1.94). Catalysed by glycerol-3-phosphate dehydrogenase (NAD(P)+): I5818_10320.
* sn-Glycerol 3-phosphate <=> Glycerone phosphate. sn-Glycerol 3-phosphate + FAD <=> Glycerone phosphate + FADH2 (R00848, EC 1.1.5.3). Catalysed by glycerol-3-phosphate dehydrogenase: I5818_18090.
* sn-Glycerol 3-phosphate <=> 1-Acyl-sn-glycerol 3-phosphate. Acyl phosphate + sn-Glycerol 3-phosphate <=> 1-Acyl-sn-glycerol 3-phosphate + Orthophosphate (R12241, EC 2.3.1.275). Catalysed by acyl phosphate:glycerol-3-phosphate acyltransferase: plsY (I5818_12520), I5818_15525.
* D-Ribulose 5-phosphate <=> D-Xylulose 5-phosphate (R01529, EC 5.1.3.1). Catalysed by ribulose-phosphate 3-epimerase: I5818_16035.
* 2-Polyprenyl-6-methoxy-1,4-benzoquinone <=> 2-Polyprenyl-3-methyl-6-methoxy-1,4-benzoquinone. 2-Polyprenyl-6-methoxy-1,4-benzoquinone + S-Adenosyl-L-methionine <=> 2-Polyprenyl-3-methyl-6-methoxy-1,4-benzoquinone + S-Adenosyl-L-homocysteine (R08774). Catalysed by demethylmenaquinone methyltransferase / 2-methoxy-6-polyprenyl-1,4-benzoquinol methylase: I5818_10355.
* D-Fructose 6-phosphate <=> D-Fructose 1,6-bisphosphate. ATP + D-Fructose 6-phosphate <=> ADP + D-Fructose 1,6-bisphosphate (R00756, EC 2.7.1.11). Catalysed by 6-phosphofructokinase 1: pfkA (I5818_08235).
* D-Fructose 1,6-bisphosphate <=> Glycerone phosphate + D-Glyceraldehyde 3-phosphate (R01068, EC 4.1.2.13). Catalysed by fructose-bisphosphate aldolase, class II: I5818_24600.
* D-Glyceraldehyde 3-phosphate <=> Glycerone phosphate (R01015, EC 5.3.1.1). Catalysed by triosephosphate isomerase (TIM): I5818_06715.
* D-Glyceraldehyde 3-phosphate <=> 3-Phospho-D-glyceroyl phosphate. D-Glyceraldehyde 3-phosphate + Orthophosphate + NAD+ <=> 3-Phospho-D-glyceroyl phosphate + NADH + H+ (R01061, EC 1.2.1.12). Catalysed by glyceraldehyde 3-phosphate dehydrogenase (phosphorylating): gap (I5818_06705), I5818_08300.
* D-Glyceraldehyde 3-phosphate + D-Fructose 6-phosphate <=> D-Erythrose 4-phosphate + D-Xylulose 5-phosphate. D-Fructose 6-phosphate + D-Glyceraldehyde 3-phosphate <=> D-Erythrose 4-phosphate + D-Xylulose 5-phosphate (R01067, EC 2.2.1.1). Catalysed by transketolase: tkt (I5818_15170).
* D-Glyceraldehyde 3-phosphate + Sedoheptulose 7-phosphate <=> D-Xylulose 5-phosphate + D-Ribose 5-phosphate. Sedoheptulose 7-phosphate + D-Glyceraldehyde 3-phosphate <=> D-Ribose 5-phosphate + D-Xylulose 5-phosphate (R01641, EC 2.2.1.1). Catalysed by transketolase: tkt.
* D-Ribose 5-phosphate <=> 5-Phospho-alpha-D-ribose 1-diphosphate. ATP + D-Ribose 5-phosphate <=> AMP + 5-Phospho-alpha-D-ribose 1-diphosphate (R01049, EC 2.7.6.1). Catalysed by ribose-phosphate pyrophosphokinase: I5818_00295.
* D-Ribose 5-phosphate <=> D-Ribulose 5-phosphate (R01056, EC 5.3.1.6). Catalysed by ribose 5-phosphate isomerase B: rpiB (I5818_24510).
* D-Glyceraldehyde 3-phosphate + Sedoheptulose 7-phosphate <=> D-Erythrose 4-phosphate + D-Fructose 6-phosphate. Sedoheptulose 7-phosphate + D-Glyceraldehyde 3-phosphate <=> D-Erythrose 4-phosphate + D-Fructose 6-phosphate (R08575, EC 2.2.1.2). Catalysed by transaldolase: fsa (I5818_24595).
* D-Fructose 6-phosphate <=> D-Fructose 1,6-bisphosphate. D-Fructose 1,6-bisphosphate + H2O <=> D-Fructose 6-phosphate + Orthophosphate (R00762, EC 3.1.3.11). Catalysed by fructose-1,6-bisphosphatase II: glpX (I5818_24585).
* 2-Oxoadipate <=> Glutaryl-CoA. 2-Oxoadipate + CoA + NAD+ <=> Glutaryl-CoA + CO2 + NADH + H+ (R01933, EC 1.2.1.-). Catalysed by dihydrolipoyl dehydrogenase: lpdA, I5818_18745; 2-oxoglutarate dehydrogenase E2 component (dihydrolipoamide succinyltransferase): odhB.
* Indole <=> L-Tryptophan. L-Serine + Indole <=> L-Tryptophan + H2O (R00674, EC 4.2.1.20). Catalysed by tryptophan synthase alpha chain: I5818_19830; tryptophan synthase beta chain: trpB.
* S-Adenosyl-L-methionine <=> S-Adenosylmethioninamine. S-Adenosyl-L-methionine + H+ <=> S-Adenosylmethioninamine + CO2 (R00178, EC 4.1.1.50). Catalysed by S-adenosylmethionine decarboxylase: speD (I5818_06830), I5818_08305.
* 2,3,4,5-Tetrahydrodipicolinate <=> N-Acetyl-L-2-amino-6-oxopimelate. 2,3,4,5-Tetrahydrodipicolinate + Acetyl-CoA + H2O <=> N-Acetyl-L-2-amino-6-oxopimelate + CoA (R04364, EC 2.3.1.89). Catalysed by tetrahydrodipicolinate N-acetyltransferase: dapD (I5818_16730).
* L-Arginine <=> Urea + L-Ornithine. L-Arginine + H2O <=> L-Ornithine + Urea (R00551, EC 3.5.3.1). Catalysed by arginase: rocF (I5818_00990).
* L-Arginine <=> Agmatine. L-Arginine <=> Agmatine + CO2 (R00566, EC 4.1.1.19). Catalysed by arginine decarboxylase: I5818_16570.
* Agmatine <=> Putrescine. Agmatine + H2O <=> Putrescine + Urea (R01157, EC 3.5.3.11). Catalysed by agmatinase: speB (I5818_24685).
* Propanoyl-CoA <=> (S)-Methylmalonyl-CoA. ATP + Propanoyl-CoA + HCO3- <=> ADP + Orthophosphate + (S)-Methylmalonyl-CoA (R01859, EC 6.4.1.3). Catalysed by propionyl-CoA carboxylase beta subunit: I5818_09805.
* Prephenate <=> 3-(4-Hydroxyphenyl)pyruvate. Prephenate + NAD+ <=> 3-(4-Hydroxyphenyl)pyruvate + CO2 + NADH + H+ (R01728, EC 1.3.1.12). Catalysed by prephenate dehydrogenase: I5818_10395, I5818_11810.
* Isocitrate <=> Oxalosuccinate. Isocitrate + NADP+ <=> Oxalosuccinate + NADPH + H+ (R01899, EC 1.1.1.42). Catalysed by isocitrate dehydrogenase: icd (I5818_08255).
* Oxalosuccinate <=> 2-Oxoglutarate. Oxalosuccinate <=> 2-Oxoglutarate + CO2 (R00268, EC 1.1.1.42). Catalysed by isocitrate dehydrogenase: icd.
* (S)-Malate <=> Oxaloacetate. (S)-Malate + Quinone <=> Oxaloacetate + Hydroquinone (R00361, EC 1.1.5.4). Catalysed by malate dehydrogenase (quinone): I5818_25570.
* (S)-Malate <=> Fumarate. (S)-Malate <=> Fumarate + H2O (R01082, EC 4.2.1.2). Catalysed by fumarate hydratase, class I: I5818_21450; fumarate hydratase, class II: fumC (I5818_17935).
* D-Glucose 1-phosphate <=> alpha-D-Glucose 6-phosphate (R00959, EC 5.4.2.2). Catalysed by phosphoglucomutase: I5818_04910.
* alpha-D-Glucose 6-phosphate <=> beta-D-Glucose 6-phosphate (R02739, EC 5.3.1.9). Catalysed by glucose-6-phosphate isomerase: I5818_07395.
* beta-D-Glucose 6-phosphate <=> D-Glucono-1,5-lactone 6-phosphate. beta-D-Glucose 6-phosphate + NADP+ <=> D-Glucono-1,5-lactone 6-phosphate + NADPH + H+ (R02736, EC 1.1.1.363, 1.1.1.49). Catalysed by glucose-6-phosphate 1-dehydrogenase: I5818_09835.
* D-Glucono-1,5-lactone 6-phosphate <=> 6-Phospho-D-gluconate. D-Glucono-1,5-lactone 6-phosphate + H2O <=> 6-Phospho-D-gluconate (R02035, EC 3.1.1.31). Catalysed by 6-phosphogluconolactonase: I5818_22530.
* 6-Phospho-D-gluconate <=> D-Ribulose 5-phosphate. 6-Phospho-D-gluconate + NADP+ <=> D-Ribulose 5-phosphate + CO2 + NADPH + H+ (R01528, EC 1.1.1.44). Catalysed by 6-phosphogluconate dehydrogenase: gnd (I5818_05785).
* 6-Phospho-D-gluconate <=> D-Ribulose 5-phosphate. 6-Phospho-D-gluconate + NAD+ <=> D-Ribulose 5-phosphate + CO2 + NADH + H+ (R10221, EC 1.1.1.343). Catalysed by 6-phosphogluconate dehydrogenase: gnd.
* beta-D-Glucose 6-phosphate <=> D-Glucono-1,5-lactone 6-phosphate. beta-D-Glucose 6-phosphate + NAD+ <=> D-Glucono-1,5-lactone 6-phosphate + NADH + H+ (R10907, EC 1.1.1.363). Catalysed by glucose-6-phosphate 1-dehydrogenase: I5818_09835.
* alpha-D-Glucose 6-phosphate <=> beta-D-Fructose 6-phosphate (R02740, EC 5.3.1.9). Catalysed by glucose-6-phosphate isomerase: I5818_07395.
* alpha-D-Glucose 6-phosphate <=> D-Fructose 6-phosphate (R13199, EC 5.3.1.9). Catalysed by glucose-6-phosphate isomerase: I5818_07395.
* D-Glucose 1-phosphate <=> D-Glucose 6-phosphate (R08639, EC 5.4.2.2). Catalysed by phosphoglucomutase: I5818_04910.
* D-Glucose 6-phosphate <=> D-Glucose. ATP + D-Glucose <=> ADP + D-Glucose 6-phosphate (R00299, EC 2.7.1.2). Catalysed by glucokinase: I5818_04635, I5818_05195, I5818_09460.
* D-Gluconic acid <=> 6-Phospho-D-gluconate. ATP + D-Gluconic acid <=> ADP + 6-Phospho-D-gluconate (R01737, EC 2.7.1.12). Catalysed by gluconokinase: gntK (I5818_02345).
* D-Glucose 6-phosphate <=> D-Fructose 6-phosphate (R00771, EC 5.3.1.9). Catalysed by glucose-6-phosphate isomerase: I5818_07395.
* 1D-myo-Inositol 3-phosphate <=> myo-Inositol. 1D-myo-Inositol 3-phosphate + H2O <=> myo-Inositol + Orthophosphate (R01187, EC 3.1.3.25). Catalysed by myo-inositol-1(or 4)-monophosphatase: I5818_16545.
* Starch <=> Maltose + Dextrin. Starch <=> Dextrin + Maltose (R02112, EC 3.2.1.1, 3.2.1.133). Catalysed by alpha-amylase: I5818_19875; cyclomaltodextrinase / maltogenic alpha-amylase / neopullulanase: I5818_19895.
* Maltodextrin <=> Maltose. Maltodextrin + H2O <=> Maltose (R11262, EC 3.2.1.1, 3.2.1.133). Catalysed by alpha-amylase: I5818_19875; cyclomaltodextrinase / maltogenic alpha-amylase / neopullulanase: I5818_19895.
* L-Homoserine <=> O-Succinyl-L-homoserine. Succinyl-CoA + L-Homoserine <=> CoA + O-Succinyl-L-homoserine (R01777, EC 2.3.1.46). Catalysed by homoserine O-acetyltransferase/O-succinyltransferase: I5818_20565; homoserine O-succinyltransferase/O-acetyltransferase: metA (I5818_22720).
* O-Succinyl-L-homoserine <=> Succinate + L-Cystathionine. O-Succinyl-L-homoserine + L-Cysteine <=> L-Cystathionine + Succinate (R03260, EC 2.5.1.48). Catalysed by cystathionine gamma-synthase: I5818_02190.
* Succinate <=> Succinyl-CoA. ATP + Succinate + CoA <=> ADP + Orthophosphate + Succinyl-CoA (R00405, EC 6.2.1.5). Catalysed by succinyl-CoA synthetase alpha subunit: sucD (I5818_15870); succinyl-CoA synthetase beta subunit: sucC (I5818_15875).
* Succinate <=> Fumarate. Quinone + Succinate <=> Hydroquinone + Fumarate (R02164, EC 1.3.5.1). Catalysed by succinate dehydrogenase flavoprotein subunit: sdhA (I5818_08485); succinate dehydrogenase iron-sulfur subunit: sdhB (I5818_08490); succinate dehydrogenase cytochrome b subunit: I5818_08480.
* Succinate <=> Succinyl-CoA. Succinyl-CoA + Acetate <=> Acetyl-CoA + Succinate (R10343, EC 2.8.3.18). Catalysed by succinyl-CoA:acetate CoA-transferase: I5818_25035.
* L-Threonine <=> Glycine. L-Threonine <=> Glycine + Acetaldehyde (R00751, EC 4.1.2.48). Catalysed by threonine aldolase: I5818_23175.
* L-Threonine <=> 2-Oxobutanoate. L-Threonine <=> 2-Oxobutanoate + Ammonia (R00996, EC 4.3.1.19). Catalysed by threonine dehydratase: ilvA.
* Penicillin <=> Penicilloic acid. Penicillin + H2O <=> Penicilloic acid (R06363, EC 3.5.2.6). Catalysed by beta-lactamase class A: bla (I5818_12450), I5818_17980.
* Fe-coproporphyrin III <=> Coproporphyrin III. Fe-coproporphyrin III + 2 H+ <=> Coproporphyrin III + Fe2+ (R11329, EC 4.99.1.9). Catalysed by protoporphyrin/coproporphyrin ferrochelatase: hemH.
* Aminofructose 6-phosphate <=> Iminoerythrose 4-phosphate. Aminofructose 6-phosphate + D-Ribose 5-phosphate <=> Iminoerythrose 4-phosphate + Sedoheptulose 7-phosphate (R06590, EC 2.2.1.1). Catalysed by transketolase: tkt.
* AMP <=> ADP. ATP + AMP <=> 2 ADP (R00127, EC 2.7.4.3). Catalysed by adenylate kinase: I5818_00780.
* IMP <=> 1-(5'-Phosphoribosyl)-5-formamido-4-imidazolecarboxamide. IMP + H2O <=> 1-(5'-Phosphoribosyl)-5-formamido-4-imidazolecarboxamide (R01127, EC 3.5.4.10). Catalysed by phosphoribosylaminoimidazolecarboxamide formyltransferase / IMP cyclohydrolase: purH (I5818_23770).
* IMP <=> Xanthosine 5'-phosphate. IMP + NAD+ + H2O <=> Xanthosine 5'-phosphate + NADH + H+ (R01130, EC 1.1.1.205). Catalysed by IMP dehydrogenase: guaB (I5818_00075).
* Xanthosine 5'-phosphate <=> Xanthine. Xanthosine 5'-phosphate + Diphosphate <=> Xanthine + 5-Phospho-alpha-D-ribose 1-diphosphate (R02142, EC 2.4.2.22, 2.4.2.8). Catalysed by hypoxanthine phosphoribosyltransferase: hpt (I5818_00390); xanthine phosphoribosyltransferase: I5818_10645.
* Xanthosine 5'-phosphate <=> Xanthosine. Xanthosine 5'-phosphate + H2O <=> Xanthosine + Orthophosphate (R02719, EC 3.1.3.5). Catalysed by 5'-nucleotidase: I5818_07195; 5'-nucleotidase / UDP-sugar diphosphatase: I5818_05320.
* Xanthosine <=> Xanthine. Xanthosine + H2O <=> Xanthine + D-Ribose (R02143, EC 3.2.2.1). Catalysed by purine nucleosidase: I5818_06375, I5818_10850.
* Xanthosine <=> Xanthine. Xanthosine + Orthophosphate <=> Xanthine + alpha-D-Ribose 1-phosphate (R02297, EC 2.4.2.1). Catalysed by purine-nucleoside phosphorylase: I5818_10045; purine-nucleoside phosphorylase: deoD (I5818_10915).
* L-Asparagine <=> L-Aspartate. L-Asparagine + H2O <=> L-Aspartate + Ammonia (R00485, EC 3.5.1.1). Catalysed by L-asparaginase: I5818_10260.
* Sulfate <=> Adenylyl sulfate. ATP + Sulfate <=> Diphosphate + Adenylyl sulfate (R00529, EC 2.7.7.4). Catalysed by sulfate adenylyltransferase: sat (I5818_11470).
* L-Asparagine <=> L-Aspartate. ATP + L-Aspartate + L-Glutamine + H2O <=> AMP + Diphosphate + L-Asparagine + L-Glutamate (R00578, EC 6.3.5.4). Catalysed by asparagine synthase (glutamine-hydrolysing): asnB (I5818_07720), asnB (I5818_25080).
* (S)-Lactate <=> Pyruvate. (S)-Lactate + NAD+ <=> Pyruvate + NADH + H+ (R00703, EC 1.1.1.27). Catalysed by L-lactate dehydrogenase: I5818_25620.
* Ethanol <=> Acetaldehyde. Ethanol + NAD+ <=> Acetaldehyde + NADH + H+ (R00754, EC 1.1.1.1). Catalysed by alcohol dehydrogenase: I5818_20425; S-(hydroxymethyl)glutathione dehydrogenase / alcohol dehydrogenase: I5818_03255.
* 5-Phosphoribosylamine <=> 5-Phospho-alpha-D-ribose 1-diphosphate. 5-Phosphoribosylamine + Diphosphate + L-Glutamate <=> L-Glutamine + 5-Phospho-alpha-D-ribose 1-diphosphate + H2O (R01072, EC 2.4.2.14). Catalysed by amidophosphoribosyltransferase: I5818_23785.
* L-Leucine <=> 4-Methyl-2-oxopentanoate. L-Leucine + H2O + NAD+ <=> 4-Methyl-2-oxopentanoate + Ammonia + NADH + H+ (R01088, EC 1.4.1.9). Catalysed by leucine dehydrogenase: I5818_09745.
* L-Leucine <=> 4-Methyl-2-oxopentanoate. L-Leucine + 2-Oxoglutarate <=> 4-Methyl-2-oxopentanoate + L-Glutamate (R01090, EC 2.6.1.42). Catalysed by branched-chain amino acid aminotransferase: ilvE, I5818_22610.
* Butanoyl-CoA <=> Crotonoyl-CoA. Butanoyl-CoA + FAD <=> FADH2 + Crotonoyl-CoA (R01175, EC 1.3.8.1, 1.3.8.7). Catalysed by butyryl-CoA dehydrogenase: I5818_24640; acyl-CoA dehydrogenase: I5818_02245.
* alpha-D-Glucose <=> beta-D-Glucose (R01602, EC 5.1.3.3). Catalysed by aldose 1-epimerase: I5818_12355.
* beta-D-Glucose <=> beta-D-Glucose 6-phosphate. ATP + beta-D-Glucose <=> ADP + beta-D-Glucose 6-phosphate (R01600, EC 2.7.1.2). Catalysed by glucokinase: I5818_04635, I5818_05195, I5818_09460.
* Apo-[acyl-carrier protein] <=> Acyl-carrier protein. CoA + Apo-[acyl-carrier protein] <=> Adenosine 3',5'-bisphosphate + Acyl-carrier protein (R01625, EC 2.7.8.7). Catalysed by holo-[acyl-carrier protein] synthase: I5818_24230.
* alpha-D-Glucose <=> alpha-D-Glucose 6-phosphate. ATP + alpha-D-Glucose <=> ADP + alpha-D-Glucose 6-phosphate (R01786, EC 2.7.1.2). Catalysed by glucokinase: I5818_04635, I5818_05195, I5818_09460.
* (S)-3-Hydroxybutanoyl-CoA <=> Acetoacetyl-CoA. (S)-3-Hydroxybutanoyl-CoA + NAD+ <=> Acetoacetyl-CoA + NADH + H+ (R01975, EC 1.1.1.35). Catalysed by 3-hydroxyacyl-CoA dehydrogenase: I5818_01225.
* N-Acetylornithine <=> N-Acetyl-L-glutamate 5-semialdehyde. N-Acetylornithine + 2-Oxoglutarate <=> N-Acetyl-L-glutamate 5-semialdehyde + L-Glutamate (R02283, EC 2.6.1.11). Catalysed by acetylornithine/N-succinyldiaminopimelate aminotransferase: I5818_14985.
* N6-Acetyl-LL-2,6-diaminoheptanedioate <=> LL-2,6-Diaminoheptanedioate. N6-Acetyl-LL-2,6-diaminoheptanedioate + H2O <=> Acetate + LL-2,6-Diaminoheptanedioate (R02733, EC 3.5.1.47). Catalysed by N-acetyldiaminopimelate deacetylase: I5818_16725.
* (R,R)-Butane-2,3-diol <=> (R)-Acetoin. (R,R)-Butane-2,3-diol + NAD+ <=> (R)-Acetoin + NADH + H+ (R02946, EC 1.1.1.4). Catalysed by (R,R)-butanediol dehydrogenase / meso-butanediol dehydrogenase / diacetyl reductase: I5818_03510, I5818_04390.
* (S)-3-Hydroxybutanoyl-CoA <=> Crotonoyl-CoA. (S)-3-Hydroxybutanoyl-CoA <=> Crotonoyl-CoA + H2O (R03026, EC 4.2.1.150, 4.2.1.17). Catalysed by enoyl-CoA hydratase: I5818_18815; short-chain-enoyl-CoA hydratase: I5818_17620.
* (S)-2-Methylbutanoyl-CoA <=> 2-Methylbut-2-enoyl-CoA. (S)-2-Methylbutanoyl-CoA + Acceptor <=> 2-Methylbut-2-enoyl-CoA + Reduced acceptor (R03172, EC 1.3.8.1, 1.3.8.7). Catalysed by butyryl-CoA dehydrogenase: I5818_24640; acyl-CoA dehydrogenase: I5818_02245.
* Links (S)-2-Methylbutanoyl-CoA and CoA. (S)-2-Methylbutanoyl-CoA + Enzyme N6-(dihydrolipoyl)lysine <=> CoA + [Dihydrolipoyllysine-residue (2-methylpropanoyl)transferase] S-(2-methylbutanoyl)dihydrolipoyllysine (R03174, EC 2.3.1.168). Catalysed by 2-oxoisovalerate dehydrogenase E2 component (dihydrolipoyl transacylase): I5818_09770, I5818_18750.
* 5-Phosphoribosylamine <=> 5'-Phosphoribosylglycinamide. ATP + 5-Phosphoribosylamine + Glycine <=> ADP + Orthophosphate + 5'-Phosphoribosylglycinamide (R04144, EC 6.3.4.13). Catalysed by phosphoribosylamine---glycine ligase: purD (I5818_23765).
* 5'-Phosphoribosylglycinamide <=> 5'-Phosphoribosyl-N-formylglycinamide. 10-Formyltetrahydrofolate + 5'-Phosphoribosylglycinamide <=> Tetrahydrofolate + 5'-Phosphoribosyl-N-formylglycinamide (R04325, EC 2.1.2.2). Catalysed by phosphoribosylglycinamide formyltransferase 1: purN (I5818_23775).
* 5'-Phosphoribosyl-N-formylglycinamide <=> 2-(Formamido)-N1-(5'-phosphoribosyl)acetamidine. ATP + 5'-Phosphoribosyl-N-formylglycinamide + L-Glutamine + H2O <=> ADP + Orthophosphate + 2-(Formamido)-N1-(5'-phosphoribosyl)acetamidine + L-Glutamate (R04463, EC 6.3.5.3). Catalysed by phosphoribosylformylglycinamidine synthase subunit PurS: purS (I5818_23800); phosphoribosylformylglycinamidine synthase subunit PurQ / glutaminase: purQ; phosphoribosylformylglycinamidine synthase subunit PurL: purL (I5818_23790).
* 2-(Formamido)-N1-(5'-phosphoribosyl)acetamidine <=> Aminoimidazole ribotide. ATP + 2-(Formamido)-N1-(5'-phosphoribosyl)acetamidine <=> ADP + Orthophosphate + Aminoimidazole ribotide (R04208, EC 6.3.3.1). Catalysed by phosphoribosylformylglycinamidine cyclo-ligase: I5818_23780.
* Aminoimidazole ribotide <=> 5-Carboxyamino-1-(5-phospho-D-ribosyl)imidazole. ATP + Aminoimidazole ribotide + HCO3- <=> ADP + Orthophosphate + 5-Carboxyamino-1-(5-phospho-D-ribosyl)imidazole (R07404, EC 6.3.4.18). Catalysed by 5-(carboxyamino)imidazole ribonucleotide synthase: purK (I5818_23815).
* 5-Carboxyamino-1-(5-phospho-D-ribosyl)imidazole <=> 1-(5-Phospho-D-ribosyl)-5-amino-4-imidazolecarboxylate (R07405, EC 5.4.99.18). Catalysed by 5-(carboxyamino)imidazole ribonucleotide mutase: purE (I5818_23820).
* 1-(5-Phospho-D-ribosyl)-5-amino-4-imidazolecarboxylate <=> 1-(5'-Phosphoribosyl)-5-amino-4-(N-succinocarboxamide)-imidazole. ATP + 1-(5-Phospho-D-ribosyl)-5-amino-4-imidazolecarboxylate + L-Aspartate <=> ADP + Orthophosphate + 1-(5'-Phosphoribosyl)-5-amino-4-(N-succinocarboxamide)-imidazole (R04591, EC 6.3.2.6). Catalysed by phosphoribosylaminoimidazole-succinocarboxamide synthase: I5818_23805.
* 1-(5'-Phosphoribosyl)-5-amino-4-(N-succinocarboxamide)-imidazole <=> 1-(5'-Phosphoribosyl)-5-amino-4-imidazolecarboxamide. 1-(5'-Phosphoribosyl)-5-amino-4-(N-succinocarboxamide)-imidazole <=> Fumarate + 1-(5'-Phosphoribosyl)-5-amino-4-imidazolecarboxamide (R04559, EC 4.3.2.2). Catalysed by adenylosuccinate lyase: purB (I5818_23810).
* 1-(5'-Phosphoribosyl)-5-amino-4-imidazolecarboxamide <=> 1-(5'-Phosphoribosyl)-5-formamido-4-imidazolecarboxamide. 10-Formyltetrahydrofolate + 1-(5'-Phosphoribosyl)-5-amino-4-imidazolecarboxamide <=> Tetrahydrofolate + 1-(5'-Phosphoribosyl)-5-formamido-4-imidazolecarboxamide (R04560, EC 2.1.2.3). Catalysed by phosphoribosylaminoimidazolecarboxamide formyltransferase / IMP cyclohydrolase: purH.
* (2S,3S)-3-Hydroxy-2-methylbutanoyl-CoA <=> 2-Methylacetoacetyl-CoA. (2S,3S)-3-Hydroxy-2-methylbutanoyl-CoA + NAD+ <=> 2-Methylacetoacetyl-CoA + NADH + H+ (R04203, EC 1.1.1.35). Catalysed by 3-hydroxyacyl-CoA dehydrogenase: I5818_01225.
* (2S,3S)-3-Hydroxy-2-methylbutanoyl-CoA <=> 2-Methylbut-2-enoyl-CoA. (2S,3S)-3-Hydroxy-2-methylbutanoyl-CoA <=> 2-Methylbut-2-enoyl-CoA + H2O (R04204, EC 4.2.1.17). Catalysed by enoyl-CoA hydratase: I5818_18815.
* 2-Octaprenyl-6-methoxy-1,4-benzoquinone <=> 2-Octaprenyl-3-methyl-6-methoxy-1,4-benzoquinone. 2-Octaprenyl-6-methoxy-1,4-benzoquinone + S-Adenosyl-L-methionine <=> 2-Octaprenyl-3-methyl-6-methoxy-1,4-benzoquinone + S-Adenosyl-L-homocysteine (R04990). Catalysed by demethylmenaquinone methyltransferase / 2-methoxy-6-polyprenyl-1,4-benzoquinol methylase: I5818_10355.
* meso-2,3-Butanediol <=> (S)-Acetoin. meso-2,3-Butanediol + NAD+ <=> (S)-Acetoin + NADH + H+ (R10504, EC 1.1.1.-). Catalysed by (R,R)-butanediol dehydrogenase / meso-butanediol dehydrogenase / diacetyl reductase: I5818_03510, I5818_04390.
* UDP-glucose <=> D-Glucose 1-phosphate. UTP + D-Glucose 1-phosphate <=> Diphosphate + UDP-glucose (R00289, EC 2.7.7.9). Catalysed by UTP--glucose-1-phosphate uridylyltransferase: galU (I5818_11430), galU (I5818_12920).
* D-Fructose <=> D-Fructose 6-phosphate. ATP + D-Fructose <=> ADP + D-Fructose 6-phosphate (R00760, EC 2.7.1.4). Catalysed by fructokinase: I5818_23025.
* Sucrose <=> D-Fructose. Sucrose + H2O <=> D-Fructose + D-Glucose (R00801, EC 3.2.1.20). Catalysed by alpha-glucosidase: I5818_06815.
* (S)-3-Methyl-2-oxopentanoic acid + Enzyme N6-(lipoyl)lysine <=> [Dihydrolipoyllysine-residue (2-methylpropanoyl)transferase] S-(2-methylbutanoyl)dihydrolipoyllysine + CO2 (R04225, EC 1.2.4.4). Catalysed by 2-oxoisovalerate dehydrogenase E1 component subunit alpha: I5818_09760, pdhA (I5818_18760); 2-oxoisovalerate dehydrogenase E1 component subunit beta: I5818_09765, I5818_18755.
* Enzyme N6-(dihydrolipoyl)lysine + NAD+ <=> Enzyme N6-(lipoyl)lysine + NADH + H+ (R07618, EC 1.8.1.4). Catalysed by dihydrolipoyl dehydrogenase: lpdA, I5818_18745.
* Sinigrin-6-phosphate + H2O <=> Allyl isothiocyanate + Sulfate + D-Glucose 6-phosphate (R13792, EC 3.2.1.86). Catalysed by 6-phospho-beta-glucosidase: I5818_05240, I5818_20040, I5818_23030.

[Other genes on the map]
* I5818_03190: nitric oxide synthase oxygenase [K00491; EC 1.14.14.47]
* plsX (I5818_15985): phosphate acyltransferase PlsX [K03621; EC 2.3.1.274]

[Modules complete in this genome]
* Lysine biosynthesis, DAP aminotransferase pathway, aspartate => lysine (M00527)
* Valine/isoleucine biosynthesis, pyruvate => valine / 2-oxobutanoate => isoleucine (M00019)
* Cysteine biosynthesis, serine => cysteine (M00021)
* Shikimate pathway, phosphoenolpyruvate + erythrose-4P => chorismate (M00022)
* Riboflavin biosynthesis, plants and bacteria, GTP => riboflavin/FMN/FAD (M00125)
* C10-C20 isoprenoid biosynthesis, bacteria (M00364)
* Glyoxylate cycle (M00012)
* Menaquinone biosynthesis, chorismate (+ polyprenyl-PP) => menaquinol (M00116)
* Pantothenate biosynthesis, valine/L-aspartate => pantothenate (M00119)
* Threonine biosynthesis, aspartate => homoserine => threonine (M00018)
* Heme biosynthesis, plants and bacteria, glutamate => heme (M00121)
* C5 isoprenoid biosynthesis, non-mevalonate pathway (M00096)
* Leucine biosynthesis, 2-oxoisovalerate => 2-oxoisocaproate (M00432)
